Leukotriene metabolism in Homo sapiens (part 2 of 6)
Subsystem of ecModel (SysBioChalmers/EnzymeConstrained_humanModels), a genome-scale metabolic model of Homo sapiens. It holds 1054 reactions and 125 genes.

179. (No2) (HMR_1103No2)
   1.1292e-06 prot_P16152 [extracellular] + pmet_HMR_1103 [endoplasmic reticulum] -> 12-keto-LTB4 [endoplasmic reticulum] + H+ [endoplasmic reticulum] + NADH [endoplasmic reticulum]
   Genes: CBR1

180. (No3) (HMR_1103No3)
   1.1292e-06 prot_O75828 [extracellular] + pmet_HMR_1103 [endoplasmic reticulum] -> 12-keto-LTB4 [endoplasmic reticulum] + H+ [endoplasmic reticulum] + NADH [endoplasmic reticulum]
   Genes: CBR3

181. (arm) (arm_HMR_1105)
   leukotriene B4 + NADP+ -> pmet_HMR_1105  (peroxisome)
   Genes: DHRS4 or CBR1 or CBR3

182. (No1) (HMR_1105No1)
   1.1431e-06 prot_Q9BTZ2 [extracellular] + pmet_HMR_1105 [peroxisome] -> 12-keto-LTB4 [peroxisome] + H+ [peroxisome] + NADPH [peroxisome]
   Genes: DHRS4

183. (arm) (arm_HMR_1122)
   12-keto-LTB4 + GSH -> pmet_HMR_1122  (peroxisome)
   Genes: MGST1 or GSTO2 or GSTP1 or MGST2 or GSTT2 or GSTZ1 or GSTT2B or GSTM3 or MGST3 or PTGES or GSTO1 or GSTM4 or GSTA4 or GSTK1 or GSTM2

184. (No1) (HMR_1122No1)
   2.0276e-07 prot_P10620 [extracellular] + pmet_HMR_1122 [peroxisome] -> 12-oxo-c-LTB3 [peroxisome]
   Genes: MGST1

185. (reversible) (arm) (arm_HMR_1122_REV)
   12-oxo-c-LTB3 -> pmet_HMR_1122_REV  (peroxisome)
   Genes: MGST1 or GSTO2 or GSTP1 or MGST2 or GSTT2 or GSTZ1 or GSTT2B or GSTM3 or MGST3 or PTGES or GSTO1 or GSTM4 or GSTA4 or GSTK1 or GSTM2

186. (reversible) (No1) (HMR_1122_REVNo1)
   2.8935e-08 prot_P10620 [extracellular] + pmet_HMR_1122_REV [peroxisome] -> 12-keto-LTB4 [peroxisome] + GSH [peroxisome]
   Genes: MGST1

187. (arm) (arm_HMR_1230)
   12-keto-LTB4 + H+ + NADH -> pmet_HMR_1230  (peroxisome)
   Genes: PTGR1 or HSD17B12

188. (No1) (HMR_1230No1)
   3.7037e-06 prot_Q14914 [extracellular] + pmet_HMR_1230 [peroxisome] -> 10,11-dihydro-12-oxo-LTB4 [peroxisome] + NAD+ [peroxisome]
   Genes: PTGR1

189. (arm) (arm_HMR_1233)
   10,11-dihydro-12-oxo-LTB4 + H+ + NADPH -> pmet_HMR_1233  (peroxisome)
   Genes: DHRS4 or CBR1 or CBR3

190. (No1) (HMR_1233No1)
   1.5518e-06 prot_Q9BTZ2 [extracellular] + pmet_HMR_1233 [peroxisome] -> 10,11-dihydro-LTB4 [peroxisome] + NADP+ [peroxisome]
   Genes: DHRS4

191. (reversible) (arm) (arm_HMR_1266_REV)
   10,11-dihydro-LTB4 + ATP + CoA -> pmet_HMR_1266_REV  (peroxisome)
   Genes: ACSL4 or ACSL3 or SLC27A2 or ACSL1 or ACSL5

192. (reversible) (No1) (HMR_1266_REVNo1)
   0.0095785 prot_O60488 [extracellular] + pmet_HMR_1266_REV [peroxisome] -> 10,11-dihydro-LTB4-CoA [peroxisome] + AMP [peroxisome] + PPi [peroxisome]
   Genes: ACSL4

193. (arm) (arm_HMR_1266)
   10,11-dihydro-LTB4-CoA + AMP + PPi -> pmet_HMR_1266  (peroxisome)
   Genes: ACSL4 or ACSL3 or SLC27A2 or ACSL1 or ACSL5

194. (No1) (HMR_1266No1)
   0.00023148 prot_O60488 [extracellular] + pmet_HMR_1266 [peroxisome] -> 10,11-dihydro-LTB4 [peroxisome] + ATP [peroxisome] + CoA [peroxisome]
   Genes: ACSL4

195. (No2) (HMR_1266No2)
   0.00023148 prot_O95573 [extracellular] + pmet_HMR_1266 [peroxisome] -> 10,11-dihydro-LTB4 [peroxisome] + ATP [peroxisome] + CoA [peroxisome]
   Genes: ACSL3

196. (No3) (HMR_1266No3)
   0.00023148 prot_O14975 [extracellular] + pmet_HMR_1266 [peroxisome] -> 10,11-dihydro-LTB4 [peroxisome] + ATP [peroxisome] + CoA [peroxisome]
   Genes: SLC27A2

197. (No4) (HMR_1266No4)
   0.00023148 prot_P33121 [extracellular] + pmet_HMR_1266 [peroxisome] -> 10,11-dihydro-LTB4 [peroxisome] + ATP [peroxisome] + CoA [peroxisome]
   Genes: ACSL1

198. (No5) (HMR_1266No5)
   0.00023148 prot_Q9ULC5 [extracellular] + pmet_HMR_1266 [peroxisome] -> 10,11-dihydro-LTB4 [peroxisome] + ATP [peroxisome] + CoA [peroxisome]
   Genes: ACSL5

199. (arm) (arm_HMR_1271)
   10,11-dihydro-LTB4-CoA + O2 -> pmet_HMR_1271  (peroxisome)
   Genes: ACOX3 or ACOX1

200. (No1) (HMR_1271No1)
   12.8601 prot_O15254 [extracellular] + pmet_HMR_1271 [peroxisome] -> 5(S),12(R)-dihydroxy-eicosa-2,8-trans-6,14-cis-tetraenoyl-CoA [peroxisome] + H2O2 [peroxisome]
   Genes: ACOX3

201. (No1) (HMR_1273No1)
   5(S),12(R)-dihydroxy-eicosa-2,8-trans-6,14-cis-tetraenoyl-CoA [peroxisome] + H2O [peroxisome] + 1.5288e-07 prot_P40939 [extracellular] + 1.5288e-07 prot_Q08426 [extracellular] + 1.5288e-07 prot_O75521 [extracellular] + 1.5288e-07 prot_P42126 [extracellular] -> 3(S),5(S),12(R)-trihydroxy-eicosa-8-trans-6,14-cis-trienoyl-CoA [peroxisome]
   Genes: HADHA and EHHADH and ECI1 and ECI2

202. (No1) (HMR_1275No1)
   3(S),5(S),12(R)-trihydroxy-eicosa-8-trans-6,14-cis-trienoyl-CoA [peroxisome] + NAD+ [peroxisome] + 1.5288e-07 prot_Q08426 [extracellular] + 1.5288e-07 prot_P09110 [extracellular] + 1.5288e-07 prot_P51659 [extracellular] -> 3-oxo-5(S),12(R)-dihydroxy-eicosa-8-trans-6,14-cis-trienoyl-CoA [peroxisome] + H+ [peroxisome] + NADH [peroxisome]
   Genes: ACAA1 and EHHADH and HSD17B4

203. (No1) (HMR_1277No1)
   3-oxo-5(S),12(R)-dihydroxy-eicosa-8-trans-6,14-cis-trienoyl-CoA [peroxisome] + CoA [peroxisome] + 1.8769e-05 prot_P09110 [extracellular] + 1.8769e-05 prot_Q9ULV0 [extracellular] -> 3(S),10(R)-OH-octadeca-6-trans-4,12-cis-trienoyl-CoA [peroxisome] + acetyl-CoA [peroxisome]
   Genes: ACAA1 and MYO5B

204. (arm) (arm_HMR_1279)
   3(S),10(R)-OH-octadeca-6-trans-4,12-cis-trienoyl-CoA + H2O -> pmet_HMR_1279  (peroxisome)
   Genes: ACOT7 or ACOT2 or ACOT1

205. (No1) (HMR_1279No1)
   8.4175e-07 prot_O00154 [extracellular] + pmet_HMR_1279 [peroxisome] -> 3(S),10(R)-OH-octadeca-6-trans-4,12-cis-trienoate [peroxisome] + CoA [peroxisome] + H+ [peroxisome]
   Genes: ACOT7

206. (No2) (HMR_1279No2)
   8.4175e-07 prot_P49753 [extracellular] + pmet_HMR_1279 [peroxisome] -> 3(S),10(R)-OH-octadeca-6-trans-4,12-cis-trienoate [peroxisome] + CoA [peroxisome] + H+ [peroxisome]
   Genes: ACOT2

207. (No3) (HMR_1279No3)
   8.4175e-07 prot_Q86TX2 [extracellular] + pmet_HMR_1279 [peroxisome] -> 3(S),10(R)-OH-octadeca-6-trans-4,12-cis-trienoate [peroxisome] + CoA [peroxisome] + H+ [peroxisome]
   Genes: ACOT1

208. (No2) (HMR_1271No2)
   12.8601 prot_Q15067 [extracellular] + pmet_HMR_1271 [peroxisome] -> 5(S),12(R)-dihydroxy-eicosa-2,8-trans-6,14-cis-tetraenoyl-CoA [peroxisome] + H2O2 [peroxisome]
   Genes: ACOX1

209. (reversible) (No2) (HMR_1266_REVNo2)
   0.0095785 prot_O95573 [extracellular] + pmet_HMR_1266_REV [peroxisome] -> 10,11-dihydro-LTB4-CoA [peroxisome] + AMP [peroxisome] + PPi [peroxisome]
   Genes: ACSL3

210. (reversible) (No3) (HMR_1266_REVNo3)
   0.0095785 prot_O14975 [extracellular] + pmet_HMR_1266_REV [peroxisome] -> 10,11-dihydro-LTB4-CoA [peroxisome] + AMP [peroxisome] + PPi [peroxisome]
   Genes: SLC27A2

211. (reversible) (No4) (HMR_1266_REVNo4)
   0.0095785 prot_P33121 [extracellular] + pmet_HMR_1266_REV [peroxisome] -> 10,11-dihydro-LTB4-CoA [peroxisome] + AMP [peroxisome] + PPi [peroxisome]
   Genes: ACSL1

212. (reversible) (No5) (HMR_1266_REVNo5)
   0.0095785 prot_Q9ULC5 [extracellular] + pmet_HMR_1266_REV [peroxisome] -> 10,11-dihydro-LTB4-CoA [peroxisome] + AMP [peroxisome] + PPi [peroxisome]
   Genes: ACSL5

213. (No2) (HMR_1233No2)
   1.5518e-06 prot_P16152 [extracellular] + pmet_HMR_1233 [peroxisome] -> 10,11-dihydro-LTB4 [peroxisome] + NADP+ [peroxisome]
   Genes: CBR1

214. (No3) (HMR_1233No3)
   1.5518e-06 prot_O75828 [extracellular] + pmet_HMR_1233 [peroxisome] -> 10,11-dihydro-LTB4 [peroxisome] + NADP+ [peroxisome]
   Genes: CBR3

215. (reversible) (arm) (arm_HMR_1282_REV)
   10,11-dihydro-12-oxo-LTB4 + H+ + NADPH -> pmet_HMR_1282_REV  (peroxisome)
   Genes: DHRS4 or CBR1 or CBR3

216. (reversible) (No1) (HMR_1282_REVNo1)
   1.5518e-06 prot_Q9BTZ2 [extracellular] + pmet_HMR_1282_REV [peroxisome] -> 10,11-dihydro-12-epi-LTB4 [peroxisome] + NADP+ [peroxisome]
   Genes: DHRS4

217. (arm) (arm_HMR_1282)
   10,11-dihydro-12-epi-LTB4 + NADP+ -> pmet_HMR_1282  (peroxisome)
   Genes: DHRS4 or CBR1 or CBR3

218. (No1) (HMR_1282No1)
   1.1431e-06 prot_Q9BTZ2 [extracellular] + pmet_HMR_1282 [peroxisome] -> 10,11-dihydro-12-oxo-LTB4 [peroxisome] + H+ [peroxisome] + NADPH [peroxisome]
   Genes: DHRS4

219. (No2) (HMR_1282No2)
   1.1431e-06 prot_P16152 [extracellular] + pmet_HMR_1282 [peroxisome] -> 10,11-dihydro-12-oxo-LTB4 [peroxisome] + H+ [peroxisome] + NADPH [peroxisome]
   Genes: CBR1

220. (No3) (HMR_1282No3)
   1.1431e-06 prot_O75828 [extracellular] + pmet_HMR_1282 [peroxisome] -> 10,11-dihydro-12-oxo-LTB4 [peroxisome] + H+ [peroxisome] + NADPH [peroxisome]
   Genes: CBR3

221. (reversible) (No2) (HMR_1282_REVNo2)
   1.5518e-06 prot_P16152 [extracellular] + pmet_HMR_1282_REV [peroxisome] -> 10,11-dihydro-12-epi-LTB4 [peroxisome] + NADP+ [peroxisome]
   Genes: CBR1

222. (reversible) (No3) (HMR_1282_REVNo3)
   1.5518e-06 prot_O75828 [extracellular] + pmet_HMR_1282_REV [peroxisome] -> 10,11-dihydro-12-epi-LTB4 [peroxisome] + NADP+ [peroxisome]
   Genes: CBR3

223. (No2) (HMR_1230No2)
   4.7893e-05 prot_Q53GQ0 [extracellular] + pmet_HMR_1230 [peroxisome] -> 10,11-dihydro-12-oxo-LTB4 [peroxisome] + NAD+ [peroxisome]
   Genes: HSD17B12

224. (reversible) (No2) (HMR_1122_REVNo2)
   2.8935e-08 prot_Q9H4Y5 [extracellular] + pmet_HMR_1122_REV [peroxisome] -> 12-keto-LTB4 [peroxisome] + GSH [peroxisome]
   Genes: GSTO2

225. (reversible) (No3) (HMR_1122_REVNo3)
   2.8935e-08 prot_P09211 [extracellular] + pmet_HMR_1122_REV [peroxisome] -> 12-keto-LTB4 [peroxisome] + GSH [peroxisome]
   Genes: GSTP1

226. (reversible) (No4) (HMR_1122_REVNo4)
   2.8935e-08 prot_Q99735 [extracellular] + pmet_HMR_1122_REV [peroxisome] -> 12-keto-LTB4 [peroxisome] + GSH [peroxisome]
   Genes: MGST2

227. (reversible) (No5) (HMR_1122_REVNo5)
   2.8935e-08 prot_O43708 [extracellular] + pmet_HMR_1122_REV [peroxisome] -> 12-keto-LTB4 [peroxisome] + GSH [peroxisome]
   Genes: GSTZ1

228. (reversible) (No6) (HMR_1122_REVNo6)
   2.8935e-08 prot_P0CG30 [extracellular] + pmet_HMR_1122_REV [peroxisome] -> 12-keto-LTB4 [peroxisome] + GSH [peroxisome]
   Genes: GSTT2B

229. (reversible) (No7) (HMR_1122_REVNo7)
   2.8935e-08 prot_P21266 [extracellular] + pmet_HMR_1122_REV [peroxisome] -> 12-keto-LTB4 [peroxisome] + GSH [peroxisome]
   Genes: GSTM3

230. (reversible) (No8) (HMR_1122_REVNo8)
   2.8935e-08 prot_O14880 [extracellular] + pmet_HMR_1122_REV [peroxisome] -> 12-keto-LTB4 [peroxisome] + GSH [peroxisome]
   Genes: MGST3

231. (reversible) (No9) (HMR_1122_REVNo9)
   3.7037e-06 prot_O14684 [extracellular] + pmet_HMR_1122_REV [peroxisome] -> 12-keto-LTB4 [peroxisome] + GSH [peroxisome]
   Genes: PTGES

232. (reversible) (No10) (HMR_1122_REVNo10)
   2.8935e-08 prot_P78417 [extracellular] + pmet_HMR_1122_REV [peroxisome] -> 12-keto-LTB4 [peroxisome] + GSH [peroxisome]
   Genes: GSTO1

233. (reversible) (No11) (HMR_1122_REVNo11)
   2.8935e-08 prot_Q03013 [extracellular] + pmet_HMR_1122_REV [peroxisome] -> 12-keto-LTB4 [peroxisome] + GSH [peroxisome]
   Genes: GSTM4

234. (reversible) (No12) (HMR_1122_REVNo12)
   2.8935e-08 prot_O15217 [extracellular] + pmet_HMR_1122_REV [peroxisome] -> 12-keto-LTB4 [peroxisome] + GSH [peroxisome]
   Genes: GSTA4

235. (reversible) (No13) (HMR_1122_REVNo13)
   2.8935e-08 prot_Q9Y2Q3 [extracellular] + pmet_HMR_1122_REV [peroxisome] -> 12-keto-LTB4 [peroxisome] + GSH [peroxisome]
   Genes: GSTK1

236. (reversible) (No14) (HMR_1122_REVNo14)
   2.8935e-08 prot_P28161 [extracellular] + pmet_HMR_1122_REV [peroxisome] -> 12-keto-LTB4 [peroxisome] + GSH [peroxisome]
   Genes: GSTM2

237. (reversible) (arm) (arm_HMR_1125_REV)
   12-oxo-c-LTB3 + H+ + NADPH -> pmet_HMR_1125_REV  (peroxisome)
   Genes: DHRS4 or CBR1 or CBR3

238. (reversible) (No1) (HMR_1125_REVNo1)
   1.5518e-06 prot_Q9BTZ2 [extracellular] + pmet_HMR_1125_REV [peroxisome] -> 10,11-dihydro-12R-hydroxy-LTC4 [peroxisome] + NADP+ [peroxisome]
   Genes: DHRS4

239. (arm) (arm_HMR_1125)
   10,11-dihydro-12R-hydroxy-LTC4 + NADP+ -> pmet_HMR_1125  (peroxisome)
   Genes: DHRS4 or CBR1 or CBR3

240. (No1) (HMR_1125No1)
   1.1431e-06 prot_Q9BTZ2 [extracellular] + pmet_HMR_1125 [peroxisome] -> 12-oxo-c-LTB3 [peroxisome] + H+ [peroxisome] + NADPH [peroxisome]
   Genes: DHRS4

241. (No2) (HMR_1125No2)
   1.1431e-06 prot_P16152 [extracellular] + pmet_HMR_1125 [peroxisome] -> 12-oxo-c-LTB3 [peroxisome] + H+ [peroxisome] + NADPH [peroxisome]
   Genes: CBR1

242. (No3) (HMR_1125No3)
   1.1431e-06 prot_O75828 [extracellular] + pmet_HMR_1125 [peroxisome] -> 12-oxo-c-LTB3 [peroxisome] + H+ [peroxisome] + NADPH [peroxisome]
   Genes: CBR3

243. (reversible) (No2) (HMR_1125_REVNo2)
   1.5518e-06 prot_P16152 [extracellular] + pmet_HMR_1125_REV [peroxisome] -> 10,11-dihydro-12R-hydroxy-LTC4 [peroxisome] + NADP+ [peroxisome]
   Genes: CBR1

244. (reversible) (No3) (HMR_1125_REVNo3)
   1.5518e-06 prot_O75828 [extracellular] + pmet_HMR_1125_REV [peroxisome] -> 10,11-dihydro-12R-hydroxy-LTC4 [peroxisome] + NADP+ [peroxisome]
   Genes: CBR3

245. (No2) (HMR_1122No2)
   2.0276e-07 prot_Q9H4Y5 [extracellular] + pmet_HMR_1122 [peroxisome] -> 12-oxo-c-LTB3 [peroxisome]
   Genes: GSTO2

246. (No3) (HMR_1122No3)
   2.0276e-07 prot_P09211 [extracellular] + pmet_HMR_1122 [peroxisome] -> 12-oxo-c-LTB3 [peroxisome]
   Genes: GSTP1

247. (No4) (HMR_1122No4)
   2.0276e-07 prot_Q99735 [extracellular] + pmet_HMR_1122 [peroxisome] -> 12-oxo-c-LTB3 [peroxisome]
   Genes: MGST2

248. (No5) (HMR_1122No5)
   2.0276e-07 prot_O43708 [extracellular] + pmet_HMR_1122 [peroxisome] -> 12-oxo-c-LTB3 [peroxisome]
   Genes: GSTZ1

249. (No6) (HMR_1122No6)
   2.0276e-07 prot_P0CG30 [extracellular] + pmet_HMR_1122 [peroxisome] -> 12-oxo-c-LTB3 [peroxisome]
   Genes: GSTT2B

250. (No7) (HMR_1122No7)
   2.0276e-07 prot_P21266 [extracellular] + pmet_HMR_1122 [peroxisome] -> 12-oxo-c-LTB3 [peroxisome]
   Genes: GSTM3

251. (No8) (HMR_1122No8)
   2.0276e-07 prot_O14880 [extracellular] + pmet_HMR_1122 [peroxisome] -> 12-oxo-c-LTB3 [peroxisome]
   Genes: MGST3

252. (No9) (HMR_1122No9)
   3.7037e-06 prot_O14684 [extracellular] + pmet_HMR_1122 [peroxisome] -> 12-oxo-c-LTB3 [peroxisome]
   Genes: PTGES

253. (No10) (HMR_1122No10)
   2.0276e-07 prot_P78417 [extracellular] + pmet_HMR_1122 [peroxisome] -> 12-oxo-c-LTB3 [peroxisome]
   Genes: GSTO1

254. (No11) (HMR_1122No11)
   2.0276e-07 prot_Q03013 [extracellular] + pmet_HMR_1122 [peroxisome] -> 12-oxo-c-LTB3 [peroxisome]
   Genes: GSTM4

255. (No12) (HMR_1122No12)
   2.0276e-07 prot_O15217 [extracellular] + pmet_HMR_1122 [peroxisome] -> 12-oxo-c-LTB3 [peroxisome]
   Genes: GSTA4

256. (No13) (HMR_1122No13)
   2.0276e-07 prot_Q9Y2Q3 [extracellular] + pmet_HMR_1122 [peroxisome] -> 12-oxo-c-LTB3 [peroxisome]
   Genes: GSTK1

257. (No14) (HMR_1122No14)
   2.0276e-07 prot_P28161 [extracellular] + pmet_HMR_1122 [peroxisome] -> 12-oxo-c-LTB3 [peroxisome]
   Genes: GSTM2

258. (No2) (HMR_1105No2)
   1.1431e-06 prot_P16152 [extracellular] + pmet_HMR_1105 [peroxisome] -> 12-keto-LTB4 [peroxisome] + H+ [peroxisome] + NADPH [peroxisome]
   Genes: CBR1

259. (No3) (HMR_1105No3)
   1.1431e-06 prot_O75828 [extracellular] + pmet_HMR_1105 [peroxisome] -> 12-keto-LTB4 [peroxisome] + H+ [peroxisome] + NADPH [peroxisome]
   Genes: CBR3

260. (arm) (arm_HMR_1106)
   leukotriene B4 + NAD+ -> pmet_HMR_1106  (peroxisome)
   Genes: DHRS4 or CBR1 or CBR3

261. (No1) (HMR_1106No1)
   1.1292e-06 prot_Q9BTZ2 [extracellular] + pmet_HMR_1106 [peroxisome] -> 12-keto-LTB4 [peroxisome] + H+ [peroxisome] + NADH [peroxisome]
   Genes: DHRS4

262. (No2) (HMR_1106No2)
   1.1292e-06 prot_P16152 [extracellular] + pmet_HMR_1106 [peroxisome] -> 12-keto-LTB4 [peroxisome] + H+ [peroxisome] + NADH [peroxisome]
   Genes: CBR1

263. (No3) (HMR_1106No3)
   1.1292e-06 prot_O75828 [extracellular] + pmet_HMR_1106 [peroxisome] -> 12-keto-LTB4 [peroxisome] + H+ [peroxisome] + NADH [peroxisome]
   Genes: CBR3

264. (No1) (HMR_1127No1)
   H+ [mitochondria] + leukotriene B4 [mitochondria] + NADPH [mitochondria] + O2 [mitochondria] + 0.0006065 prot_Q9HBI6 [extracellular] -> 20-OH-LTB4 [mitochondria] + H2O [mitochondria] + NADP+ [mitochondria]
   Genes: CYP4F11

265. (arm) (arm_HMR_1130)
   20-OH-LTB4 + NAD+ -> pmet_HMR_1130  (mitochondria)
   Genes: ADHFE1 or ADH5

266. (No1) (HMR_1130No1)
   0.0064977 prot_Q8IWW8 [extracellular] + pmet_HMR_1130 [mitochondria] -> 20-oxo-LTB4 [mitochondria] + H+ [mitochondria] + NADH [mitochondria]
   Genes: ADHFE1

267. (reversible) (arm) (arm_HMR_1130_REV)
   20-oxo-LTB4 + H+ + NADH -> pmet_HMR_1130_REV  (mitochondria)
   Genes: ADHFE1 or ADH5

268. (reversible) (No1) (HMR_1130_REVNo1)
   0.0064977 prot_Q8IWW8 [extracellular] + pmet_HMR_1130_REV [mitochondria] -> 20-OH-LTB4 [mitochondria] + NAD+ [mitochondria]
   Genes: ADHFE1

269. (reversible) (No2) (HMR_1130_REVNo2)
   5.4466e-07 prot_P11766 [extracellular] + pmet_HMR_1130_REV [mitochondria] -> 20-OH-LTB4 [mitochondria] + NAD+ [mitochondria]
   Genes: ADH5

270. (reversible) (arm) (arm_HMR_1133_REV)
   20-oxo-LTB4 + H2O + NAD+ -> pmet_HMR_1133_REV  (mitochondria)
   Genes: ALDH3A2 or ALDH2 or ALDH1B1 or ALDH9A1 or ALDH7A1

271. (reversible) (No1) (HMR_1133_REVNo1)
   7.9365e-05 prot_P51648 [extracellular] + pmet_HMR_1133_REV [mitochondria] -> 20-COOH-LTB4 [mitochondria] + 2 H+ [mitochondria] + NADH [mitochondria]
   Genes: ALDH3A2

272. (arm) (arm_HMR_1133)
   20-COOH-LTB4 + 2 H+ + NADH -> pmet_HMR_1133  (mitochondria)
   Genes: ALDH3A2 or ALDH2 or ALDH1B1 or ALDH9A1 or ALDH7A1

273. (No1) (HMR_1133No1)
   1.1574e-06 prot_P51648 [extracellular] + pmet_HMR_1133 [mitochondria] -> 20-oxo-LTB4 [mitochondria] + H2O [mitochondria] + NAD+ [mitochondria]
   Genes: ALDH3A2

274. (No2) (HMR_1133No2)
   1.1574e-06 prot_P05091 [extracellular] + pmet_HMR_1133 [mitochondria] -> 20-oxo-LTB4 [mitochondria] + H2O [mitochondria] + NAD+ [mitochondria]
   Genes: ALDH2

275. (No3) (HMR_1133No3)
   1.1574e-06 prot_P30837 [extracellular] + pmet_HMR_1133 [mitochondria] -> 20-oxo-LTB4 [mitochondria] + H2O [mitochondria] + NAD+ [mitochondria]
   Genes: ALDH1B1

276. (No4) (HMR_1133No4)
   1.1574e-06 prot_P49189 [extracellular] + pmet_HMR_1133 [mitochondria] -> 20-oxo-LTB4 [mitochondria] + H2O [mitochondria] + NAD+ [mitochondria]
   Genes: ALDH9A1

277. (No5) (HMR_1133No5)
   1.1574e-06 prot_P49419 [extracellular] + pmet_HMR_1133 [mitochondria] -> 20-oxo-LTB4 [mitochondria] + H2O [mitochondria] + NAD+ [mitochondria]
   Genes: ALDH7A1

278. (arm) (arm_HMR_1249)
   20-COOH-LTB4 + ATP + CoA -> pmet_HMR_1249  (mitochondria)
   Genes: ACSL4 or ACSL3 or SLC27A2 or ACSL1 or ACSL5

279. (No1) (HMR_1249No1)
   0.0095785 prot_O60488 [extracellular] + pmet_HMR_1249 [mitochondria] -> 20-CoA-20-oxo-LTB4 [mitochondria] + AMP [mitochondria] + PPi [mitochondria]
   Genes: ACSL4

280. (arm) (arm_HMR_1253)
   20-CoA-20-oxo-LTB4 + O2 -> pmet_HMR_1253  (mitochondria)
   Genes: ACOX3 or ACOX1

281. (No1) (HMR_1253No1)
   12.8601 prot_O15254 [extracellular] + pmet_HMR_1253 [mitochondria] -> (18E)-20-oxo-20-CoA-LTB4 [mitochondria] + H2O2 [mitochondria]
   Genes: ACOX3

282. (No1) (HMR_1255No1)
   (18E)-20-oxo-20-CoA-LTB4 [mitochondria] + H2O [mitochondria] + 4.9017e-08 prot_P30084 [extracellular] + 4.9017e-08 prot_P40939 [extracellular] + 4.9017e-08 prot_Q08426 [extracellular] -> 20-CoA-20-oxo-18r-hydroxy-LTB4 [mitochondria]
   Genes: HADHA and EHHADH and ECHS1

283. (No1) (HMR_1257No1)
   20-CoA-20-oxo-18r-hydroxy-LTB4 [mitochondria] + NAD+ [mitochondria] + 1.5288e-07 prot_P40939 [extracellular] + 1.5288e-07 prot_Q16836 [extracellular] + 1.5288e-07 prot_Q99714 [extracellular] -> 18,20-dioxo-20-CoA-LTB4 [mitochondria] + H+ [mitochondria] + NADH [mitochondria]
   Genes: HSD17B10 and HADHA and HADH

284. (No1) (HMR_1259No1)
   18,20-dioxo-20-CoA-LTB4 [mitochondria] + CoA [mitochondria] + 1.8769e-05 prot_P40939 [extracellular] + 1.8769e-05 prot_P42765 [extracellular] + 1.8769e-05 prot_P55084 [extracellular] -> 18-CoA-18-oxo-dinor-LTB4 [mitochondria] + acetyl-CoA [mitochondria]
   Genes: HADHA and HADHB and ACAA2

285. (arm) (arm_HMR_1261)
   18-CoA-18-oxo-dinor-LTB4 + H2O -> pmet_HMR_1261  (mitochondria)
   Genes: ACOT7 or ACOT2 or ACOT1

286. (No1) (HMR_1261No1)
   8.4175e-07 prot_O00154 [extracellular] + pmet_HMR_1261 [mitochondria] -> CoA [mitochondria] + H+ [mitochondria] + omega-carboxy-trinor-LTB4 [mitochondria]
   Genes: ACOT7

287. (No2) (HMR_1261No2)
   8.4175e-07 prot_P49753 [extracellular] + pmet_HMR_1261 [mitochondria] -> CoA [mitochondria] + H+ [mitochondria] + omega-carboxy-trinor-LTB4 [mitochondria]
   Genes: ACOT2

288. (No3) (HMR_1261No3)
   8.4175e-07 prot_Q86TX2 [extracellular] + pmet_HMR_1261 [mitochondria] -> CoA [mitochondria] + H+ [mitochondria] + omega-carboxy-trinor-LTB4 [mitochondria]
   Genes: ACOT1

289. (No2) (HMR_1253No2)
   12.8601 prot_Q15067 [extracellular] + pmet_HMR_1253 [mitochondria] -> (18E)-20-oxo-20-CoA-LTB4 [mitochondria] + H2O2 [mitochondria]
   Genes: ACOX1

290. (reversible) (arm) (arm_HMR_1249_REV)
   20-CoA-20-oxo-LTB4 + AMP + PPi -> pmet_HMR_1249_REV  (mitochondria)
   Genes: ACSL4 or ACSL3 or SLC27A2 or ACSL1 or ACSL5

291. (reversible) (No1) (HMR_1249_REVNo1)
   0.00023148 prot_O60488 [extracellular] + pmet_HMR_1249_REV [mitochondria] -> 20-COOH-LTB4 [mitochondria] + ATP [mitochondria] + CoA [mitochondria]
   Genes: ACSL4

292. (reversible) (No2) (HMR_1249_REVNo2)
   0.00023148 prot_O95573 [extracellular] + pmet_HMR_1249_REV [mitochondria] -> 20-COOH-LTB4 [mitochondria] + ATP [mitochondria] + CoA [mitochondria]
   Genes: ACSL3

293. (reversible) (No3) (HMR_1249_REVNo3)
   0.00023148 prot_O14975 [extracellular] + pmet_HMR_1249_REV [mitochondria] -> 20-COOH-LTB4 [mitochondria] + ATP [mitochondria] + CoA [mitochondria]
   Genes: SLC27A2

294. (reversible) (No4) (HMR_1249_REVNo4)
   0.00023148 prot_P33121 [extracellular] + pmet_HMR_1249_REV [mitochondria] -> 20-COOH-LTB4 [mitochondria] + ATP [mitochondria] + CoA [mitochondria]
   Genes: ACSL1

295. (reversible) (No5) (HMR_1249_REVNo5)
   0.00023148 prot_Q9ULC5 [extracellular] + pmet_HMR_1249_REV [mitochondria] -> 20-COOH-LTB4 [mitochondria] + ATP [mitochondria] + CoA [mitochondria]
   Genes: ACSL5

296. (No2) (HMR_1249No2)
   0.0095785 prot_O95573 [extracellular] + pmet_HMR_1249 [mitochondria] -> 20-CoA-20-oxo-LTB4 [mitochondria] + AMP [mitochondria] + PPi [mitochondria]
   Genes: ACSL3

297. (No3) (HMR_1249No3)
   0.0095785 prot_O14975 [extracellular] + pmet_HMR_1249 [mitochondria] -> 20-CoA-20-oxo-LTB4 [mitochondria] + AMP [mitochondria] + PPi [mitochondria]
   Genes: SLC27A2

298. (No4) (HMR_1249No4)
   0.0095785 prot_P33121 [extracellular] + pmet_HMR_1249 [mitochondria] -> 20-CoA-20-oxo-LTB4 [mitochondria] + AMP [mitochondria] + PPi [mitochondria]
   Genes: ACSL1

299. (No5) (HMR_1249No5)
   0.0095785 prot_Q9ULC5 [extracellular] + pmet_HMR_1249 [mitochondria] -> 20-CoA-20-oxo-LTB4 [mitochondria] + AMP [mitochondria] + PPi [mitochondria]
   Genes: ACSL5

300. (reversible) (No2) (HMR_1133_REVNo2)
   7.9365e-05 prot_P05091 [extracellular] + pmet_HMR_1133_REV [mitochondria] -> 20-COOH-LTB4 [mitochondria] + 2 H+ [mitochondria] + NADH [mitochondria]
   Genes: ALDH2

301. (reversible) (No3) (HMR_1133_REVNo3)
   7.9365e-05 prot_P30837 [extracellular] + pmet_HMR_1133_REV [mitochondria] -> 20-COOH-LTB4 [mitochondria] + 2 H+ [mitochondria] + NADH [mitochondria]
   Genes: ALDH1B1

302. (reversible) (No4) (HMR_1133_REVNo4)
   7.9365e-05 prot_P49189 [extracellular] + pmet_HMR_1133_REV [mitochondria] -> 20-COOH-LTB4 [mitochondria] + 2 H+ [mitochondria] + NADH [mitochondria]
   Genes: ALDH9A1

303. (reversible) (No5) (HMR_1133_REVNo5)
   7.9365e-05 prot_P49419 [extracellular] + pmet_HMR_1133_REV [mitochondria] -> 20-COOH-LTB4 [mitochondria] + 2 H+ [mitochondria] + NADH [mitochondria]
   Genes: ALDH7A1

304. (No2) (HMR_1130No2)
   1.5288e-07 prot_P11766 [extracellular] + pmet_HMR_1130 [mitochondria] -> 20-oxo-LTB4 [mitochondria] + H+ [mitochondria] + NADH [mitochondria]
   Genes: ADH5

305. (No1) (HMR_1128No1)
   H+ [endoplasmic reticulum] + leukotriene B4 [endoplasmic reticulum] + NADPH [endoplasmic reticulum] + O2 [endoplasmic reticulum] + 0.0006065 prot_Q9HBI6 [extracellular] -> 20-OH-LTB4 [endoplasmic reticulum] + H2O [endoplasmic reticulum] + NADP+ [endoplasmic reticulum]
   Genes: CYP4F11

306. (arm) (arm_HMR_1131)
   20-OH-LTB4 + NAD+ -> pmet_HMR_1131  (endoplasmic reticulum)
   Genes: ADHFE1 or ADH5

307. (No1) (HMR_1131No1)
   0.0064977 prot_Q8IWW8 [extracellular] + pmet_HMR_1131 [endoplasmic reticulum] -> 20-oxo-LTB4 [endoplasmic reticulum] + H+ [endoplasmic reticulum] + NADH [endoplasmic reticulum]
   Genes: ADHFE1

308. (reversible) (arm) (arm_HMR_1131_REV)
   20-oxo-LTB4 + H+ + NADH -> pmet_HMR_1131_REV  (endoplasmic reticulum)
   Genes: ADHFE1 or ADH5

309. (reversible) (No1) (HMR_1131_REVNo1)
   0.0064977 prot_Q8IWW8 [extracellular] + pmet_HMR_1131_REV [endoplasmic reticulum] -> 20-OH-LTB4 [endoplasmic reticulum] + NAD+ [endoplasmic reticulum]
   Genes: ADHFE1

310. (No1) (HMR_1138No1)
   20-OH-LTB4 [endoplasmic reticulum] + H+ [endoplasmic reticulum] + NADPH [endoplasmic reticulum] + O2 [endoplasmic reticulum] + 0.0006065 prot_Q9HBI6 [extracellular] -> 20-dihydroxy-LTB4 [endoplasmic reticulum] + H2O [endoplasmic reticulum] + NADP+ [endoplasmic reticulum]
   Genes: CYP4F11

311. (No1) (HMR_1140No1)
   20-dihydroxy-LTB4 [endoplasmic reticulum] + H+ [endoplasmic reticulum] + NADPH [endoplasmic reticulum] + O2 [endoplasmic reticulum] + 0.0006065 prot_Q9HBI6 [extracellular] -> 20-trihydroxy-LTB4 [endoplasmic reticulum] + H2O [endoplasmic reticulum] + NADP+ [endoplasmic reticulum]
   Genes: CYP4F11

312. (reversible) (No2) (HMR_1131_REVNo2)
   5.4466e-07 prot_P11766 [extracellular] + pmet_HMR_1131_REV [endoplasmic reticulum] -> 20-OH-LTB4 [endoplasmic reticulum] + NAD+ [endoplasmic reticulum]
   Genes: ADH5

313. (reversible) (arm) (arm_HMR_1134_REV)
   20-oxo-LTB4 + H2O + NAD+ -> pmet_HMR_1134_REV  (endoplasmic reticulum)
   Genes: ALDH3A2 or ALDH2 or ALDH1B1 or ALDH9A1 or ALDH7A1

314. (reversible) (No1) (HMR_1134_REVNo1)
   7.9365e-05 prot_P51648 [extracellular] + pmet_HMR_1134_REV [endoplasmic reticulum] -> 20-COOH-LTB4 [endoplasmic reticulum] + 2 H+ [endoplasmic reticulum] + NADH [endoplasmic reticulum]
   Genes: ALDH3A2

315. (arm) (arm_HMR_1134)
   20-COOH-LTB4 + 2 H+ + NADH -> pmet_HMR_1134  (endoplasmic reticulum)
   Genes: ALDH3A2 or ALDH2 or ALDH1B1 or ALDH9A1 or ALDH7A1

316. (No1) (HMR_1134No1)
   1.1574e-06 prot_P51648 [extracellular] + pmet_HMR_1134 [endoplasmic reticulum] -> 20-oxo-LTB4 [endoplasmic reticulum] + H2O [endoplasmic reticulum] + NAD+ [endoplasmic reticulum]
   Genes: ALDH3A2

317. (No2) (HMR_1134No2)
   1.1574e-06 prot_P05091 [extracellular] + pmet_HMR_1134 [endoplasmic reticulum] -> 20-oxo-LTB4 [endoplasmic reticulum] + H2O [endoplasmic reticulum] + NAD+ [endoplasmic reticulum]
   Genes: ALDH2

318. (No3) (HMR_1134No3)
   1.1574e-06 prot_P30837 [extracellular] + pmet_HMR_1134 [endoplasmic reticulum] -> 20-oxo-LTB4 [endoplasmic reticulum] + H2O [endoplasmic reticulum] + NAD+ [endoplasmic reticulum]
   Genes: ALDH1B1

319. (No4) (HMR_1134No4)
   1.1574e-06 prot_P49189 [extracellular] + pmet_HMR_1134 [endoplasmic reticulum] -> 20-oxo-LTB4 [endoplasmic reticulum] + H2O [endoplasmic reticulum] + NAD+ [endoplasmic reticulum]
   Genes: ALDH9A1

320. (No5) (HMR_1134No5)
   1.1574e-06 prot_P49419 [extracellular] + pmet_HMR_1134 [endoplasmic reticulum] -> 20-oxo-LTB4 [endoplasmic reticulum] + H2O [endoplasmic reticulum] + NAD+ [endoplasmic reticulum]
   Genes: ALDH7A1

321. (arm) (arm_HMR_1250)
   20-COOH-LTB4 + ATP + CoA -> pmet_HMR_1250  (endoplasmic reticulum)
   Genes: ACSL4 or ACSL3 or SLC27A2 or ACSL1 or ACSL5

322. (No1) (HMR_1250No1)
   0.0095785 prot_O60488 [extracellular] + pmet_HMR_1250 [endoplasmic reticulum] -> 20-CoA-20-oxo-LTB4 [endoplasmic reticulum] + AMP [endoplasmic reticulum] + PPi [endoplasmic reticulum]
   Genes: ACSL4

323. (reversible) (arm) (arm_HMR_1250_REV)
   20-CoA-20-oxo-LTB4 + AMP + PPi -> pmet_HMR_1250_REV  (endoplasmic reticulum)
   Genes: ACSL4 or ACSL3 or SLC27A2 or ACSL1 or ACSL5

324. (reversible) (No1) (HMR_1250_REVNo1)
   0.00023148 prot_O60488 [extracellular] + pmet_HMR_1250_REV [endoplasmic reticulum] -> 20-COOH-LTB4 [endoplasmic reticulum] + ATP [endoplasmic reticulum] + CoA [endoplasmic reticulum]
   Genes: ACSL4

325. (reversible) (No2) (HMR_1250_REVNo2)
   0.00023148 prot_O95573 [extracellular] + pmet_HMR_1250_REV [endoplasmic reticulum] -> 20-COOH-LTB4 [endoplasmic reticulum] + ATP [endoplasmic reticulum] + CoA [endoplasmic reticulum]
   Genes: ACSL3

326. (reversible) (No3) (HMR_1250_REVNo3)
   0.00023148 prot_O14975 [extracellular] + pmet_HMR_1250_REV [endoplasmic reticulum] -> 20-COOH-LTB4 [endoplasmic reticulum] + ATP [endoplasmic reticulum] + CoA [endoplasmic reticulum]
   Genes: SLC27A2

327. (reversible) (No4) (HMR_1250_REVNo4)
   0.00023148 prot_P33121 [extracellular] + pmet_HMR_1250_REV [endoplasmic reticulum] -> 20-COOH-LTB4 [endoplasmic reticulum] + ATP [endoplasmic reticulum] + CoA [endoplasmic reticulum]
   Genes: ACSL1

328. (reversible) (No5) (HMR_1250_REVNo5)
   0.00023148 prot_Q9ULC5 [extracellular] + pmet_HMR_1250_REV [endoplasmic reticulum] -> 20-COOH-LTB4 [endoplasmic reticulum] + ATP [endoplasmic reticulum] + CoA [endoplasmic reticulum]
   Genes: ACSL5

329. (No2) (HMR_1250No2)
   0.0095785 prot_O95573 [extracellular] + pmet_HMR_1250 [endoplasmic reticulum] -> 20-CoA-20-oxo-LTB4 [endoplasmic reticulum] + AMP [endoplasmic reticulum] + PPi [endoplasmic reticulum]
   Genes: ACSL3

330. (No3) (HMR_1250No3)
   0.0095785 prot_O14975 [extracellular] + pmet_HMR_1250 [endoplasmic reticulum] -> 20-CoA-20-oxo-LTB4 [endoplasmic reticulum] + AMP [endoplasmic reticulum] + PPi [endoplasmic reticulum]
   Genes: SLC27A2

331. (No4) (HMR_1250No4)
   0.0095785 prot_P33121 [extracellular] + pmet_HMR_1250 [endoplasmic reticulum] -> 20-CoA-20-oxo-LTB4 [endoplasmic reticulum] + AMP [endoplasmic reticulum] + PPi [endoplasmic reticulum]
   Genes: ACSL1

332. (No5) (HMR_1250No5)
   0.0095785 prot_Q9ULC5 [extracellular] + pmet_HMR_1250 [endoplasmic reticulum] -> 20-CoA-20-oxo-LTB4 [endoplasmic reticulum] + AMP [endoplasmic reticulum] + PPi [endoplasmic reticulum]
   Genes: ACSL5

333. (reversible) (No2) (HMR_1134_REVNo2)
   7.9365e-05 prot_P05091 [extracellular] + pmet_HMR_1134_REV [endoplasmic reticulum] -> 20-COOH-LTB4 [endoplasmic reticulum] + 2 H+ [endoplasmic reticulum] + NADH [endoplasmic reticulum]
   Genes: ALDH2

334. (reversible) (No3) (HMR_1134_REVNo3)
   7.9365e-05 prot_P30837 [extracellular] + pmet_HMR_1134_REV [endoplasmic reticulum] -> 20-COOH-LTB4 [endoplasmic reticulum] + 2 H+ [endoplasmic reticulum] + NADH [endoplasmic reticulum]
   Genes: ALDH1B1

335. (reversible) (No4) (HMR_1134_REVNo4)
   7.9365e-05 prot_P49189 [extracellular] + pmet_HMR_1134_REV [endoplasmic reticulum] -> 20-COOH-LTB4 [endoplasmic reticulum] + 2 H+ [endoplasmic reticulum] + NADH [endoplasmic reticulum]
   Genes: ALDH9A1

336. (reversible) (No5) (HMR_1134_REVNo5)
   7.9365e-05 prot_P49419 [extracellular] + pmet_HMR_1134_REV [endoplasmic reticulum] -> 20-COOH-LTB4 [endoplasmic reticulum] + 2 H+ [endoplasmic reticulum] + NADH [endoplasmic reticulum]
   Genes: ALDH7A1

337. (No2) (HMR_1131No2)
   1.5288e-07 prot_P11766 [extracellular] + pmet_HMR_1131 [endoplasmic reticulum] -> 20-oxo-LTB4 [endoplasmic reticulum] + H+ [endoplasmic reticulum] + NADH [endoplasmic reticulum]
   Genes: ADH5

338. (arm) (arm_HMR_1245)
   20-COOH-10,11-dihydro-LTB4 + NADP+ -> pmet_HMR_1245  (mitochondria)
   Genes: DHRS4 or CBR1 or CBR3

339. (No1) (HMR_1245No1)
   1.1431e-06 prot_Q9BTZ2 [extracellular] + pmet_HMR_1245 [mitochondria] -> 20-COOH-LTB4 [mitochondria] + H+ [mitochondria] + NADPH [mitochondria]
   Genes: DHRS4

340. (No2) (HMR_1245No2)
   1.1431e-06 prot_P16152 [extracellular] + pmet_HMR_1245 [mitochondria] -> 20-COOH-LTB4 [mitochondria] + H+ [mitochondria] + NADPH [mitochondria]
   Genes: CBR1

341. (No3) (HMR_1245No3)
   1.1431e-06 prot_O75828 [extracellular] + pmet_HMR_1245 [mitochondria] -> 20-COOH-LTB4 [mitochondria] + H+ [mitochondria] + NADPH [mitochondria]
   Genes: CBR3

342. (arm) (arm_HMR_1246)
   20-COOH-10,11-dihydro-LTB4 + NADP+ -> pmet_HMR_1246  (peroxisome)
   Genes: DHRS4 or CBR1 or CBR3

343. (No1) (HMR_1246No1)
   1.1431e-06 prot_Q9BTZ2 [extracellular] + pmet_HMR_1246 [peroxisome] -> 20-COOH-LTB4 [peroxisome] + H+ [peroxisome] + NADPH [peroxisome]
   Genes: DHRS4

344. (arm) (arm_HMR_1251)
   20-COOH-LTB4 + ATP + CoA -> pmet_HMR_1251  (peroxisome)
   Genes: ACSL4 or ACSL3 or SLC27A2 or ACSL1 or ACSL5

345. (No1) (HMR_1251No1)
   0.0095785 prot_O60488 [extracellular] + pmet_HMR_1251 [peroxisome] -> 20-CoA-20-oxo-LTB4 [peroxisome] + AMP [peroxisome] + PPi [peroxisome]
   Genes: ACSL4

346. (arm) (arm_HMR_1254)
   20-CoA-20-oxo-LTB4 + O2 -> pmet_HMR_1254  (peroxisome)
   Genes: ACOX3 or ACOX1

347. (No1) (HMR_1254No1)
   12.8601 prot_O15254 [extracellular] + pmet_HMR_1254 [peroxisome] -> (18E)-20-oxo-20-CoA-LTB4 [peroxisome] + H2O2 [peroxisome]
   Genes: ACOX3

348. (No1) (HMR_1256No1)
   (18E)-20-oxo-20-CoA-LTB4 [peroxisome] + H2O [peroxisome] + 1.5288e-07 prot_P40939 [extracellular] + 1.5288e-07 prot_Q08426 [extracellular] + 1.5288e-07 prot_O75521 [extracellular] + 1.5288e-07 prot_P42126 [extracellular] -> 20-CoA-20-oxo-18r-hydroxy-LTB4 [peroxisome]
   Genes: HADHA and EHHADH and ECI1 and ECI2

349. (No1) (HMR_1258No1)
   20-CoA-20-oxo-18r-hydroxy-LTB4 [peroxisome] + NAD+ [peroxisome] + 1.5288e-07 prot_Q08426 [extracellular] + 1.5288e-07 prot_P09110 [extracellular] + 1.5288e-07 prot_P51659 [extracellular] -> 18,20-dioxo-20-CoA-LTB4 [peroxisome] + H+ [peroxisome] + NADH [peroxisome]
   Genes: ACAA1 and EHHADH and HSD17B4

350. (No1) (HMR_1260No1)
   18,20-dioxo-20-CoA-LTB4 [peroxisome] + CoA [peroxisome] + 1.8769e-05 prot_P09110 [extracellular] + 1.8769e-05 prot_Q9ULV0 [extracellular] -> 18-CoA-18-oxo-dinor-LTB4 [peroxisome] + acetyl-CoA [peroxisome]
   Genes: ACAA1 and MYO5B

351. (arm) (arm_HMR_1262)
   18-CoA-18-oxo-dinor-LTB4 + H2O -> pmet_HMR_1262  (peroxisome)
   Genes: ACOT7 or ACOT2 or ACOT1

352. (No1) (HMR_1262No1)
   8.4175e-07 prot_O00154 [extracellular] + pmet_HMR_1262 [peroxisome] -> CoA [peroxisome] + H+ [peroxisome] + omega-carboxy-trinor-LTB4 [peroxisome]
   Genes: ACOT7

353. (No2) (HMR_1262No2)
   8.4175e-07 prot_P49753 [extracellular] + pmet_HMR_1262 [peroxisome] -> CoA [peroxisome] + H+ [peroxisome] + omega-carboxy-trinor-LTB4 [peroxisome]
   Genes: ACOT2